One subsystem of P3_E8 (Mvgnu/glyclact), a genome-scale metabolic model of an organism or community that the file does not name: 6 reactions and 2 genes.
The model file names no subsystems; reactions are grouped by the subsystem or pathway that their identifiers have in BiGG, VMH, KEGG or MetaCyc, so a group may be only a fragment of its pathway.

reaction | equation | compartment | EC | gene rule | PMID
Nicotinic acid 6 Hydroxylase | Nicotinate + 0.5 O2 → 6-Hydroxynicotinate | cytosol | - | PINHENFL_00368 and PINHENFL_02769 | -
6 hydroxynicotinic acid monooxygenase | 6-Hydroxynicotinate + 2 H+ + NADH + O2 → CO2 + 2,5-Dihydroxypyridine + H2O + NAD+ | cytosol | 1.14.13.114 | - | -
2 5 dihydroxypyridine dioxygenase | 2,5-Dihydroxypyridine + O2 → H+ + N-Formyl maleamic acid | cytosol | 1.13.11.9 | - | -
N Formyl maleate deformylase | H2O + N-Formyl maleamic acid → Formate + H+ + Maleamate | cytosol | 3.5.1.106 | - | -
Pyrazinamidase | H2O + Maleamate → Maleate + Ammonium | cytosol | 3.5.1.107 | - | -
Maleate cis trans isomerase | Maleate ⇌ Fumarate | cytosol | 5.2.1.1 | - | -

Genes: PINHENFL_00368, PINHENFL_02769

Subsystem: Aromatic Compounds Degradation, Nicotinic acid pathway